guanine and guanosine salvage in Brevundimonas naejangsanensis
Subsystem of Brevundimonas-naejangsanensis (paromita98/RECONSTRUCTION-OF-GENOME-SCALE-METABOLIC-MODEL), a genome-scale metabolic model of Brevundimonas naejangsanensis. It holds 18 reactions.

reaction | equation | compartment | EC | gene rule | PMID
rxn01138_c0: Adenosine:phosphate alpha-D-ribosyltransferase | Phosphate + Adenosine <=> Adenine + Ribose 1-phosphate | cytosol | 2.4.2.1 | - | -
rxn00139_c0: AMP:diphosphate phospho-D-ribosyltransferase | Adenine + PRPP => PPi + H+ + AMP | cytosol | 2.4.2.8 | - | -
rxn01859_c0: Deoxyadenosine:orthophosphate ribosyltransferase | Phosphate + Deoxyadenosine <=> Adenine + deoxyribose-1-phosphate | cytosol | 2.4.2.1 | - | -
rxn01446_c0: Deoxyguanosine:orthophosphate ribosyltransferase | Phosphate + Deoxyguanosine <=> Guanine + deoxyribose-1-phosphate | cytosol | 2.4.2.1 | - | -
rxn00915_c0: GMP:diphosphate 5-phospho-alpha-D-ribosyltransferase | PRPP + Guanine => PPi + H+ + GMP | cytosol | 2.4.2.8 | - | -
rxn01548_c0: guanosine:phosphate alpha-D-ribosyltransferase | Phosphate + Guanosine <=> Ribose 1-phosphate + Guanine | cytosol | 2.4.2.1 | - | -
rxn01358_c0: inosine:phosphate alpha-D-ribosyltransferase | Phosphate + Inosine <=> Ribose 1-phosphate + HYXN | cytosol | 2.4.2.1 | - | -
rxn00836_c0: IMP:diphosphate phospho-D-ribosyltransferase | PRPP + HYXN => PPi + H+ + IMP | cytosol | 2.4.2.8 | - | -
rxn01985_c0: Deoxyinosine:orthophosphate ribosyltransferase | Phosphate + Deoxyinosine <=> HYXN + deoxyribose-1-phosphate | cytosol | 2.4.2.1 | - | -
rxn01799_c0: deoxyuridine:orthophosphate 2-deoxy-D-ribosyltransferase | Phosphate + Deoxyuridine <=> Uracil + deoxyribose-1-phosphate | cytosol | 2.4.2.1 | - | -
rxn01684_c0: purine-nucleoside:phosphate ribosyltransferase | Phosphate + Nebularine <=> Ribose 1-phosphate + Purine | cytosol | 2.4.2.1 | - | -
rxn01646_c0: N-Ribosylnicotinamide:orthophosphate ribosyltransferase | Phosphate + N-Ribosylnicotinamide => H+ + Nicotinamide + Ribose 1-phosphate | cytosol | 2.4.2.1 | - | -
rxn01647_c0: Nicotinate D-ribonucleoside:orthophosphate ribosyltransferase | Phosphate + Nicotinate D-ribonucleoside => H+ + Ribose 1-phosphate + Niacin | cytosol | 2.4.2.1 | - | -
rxn01649_c0: Xanthosine:orthophosphate ribosyltransferase | Phosphate + Xanthosine => Ribose 1-phosphate + XAN | cytosol | 2.4.2.1 | - | -
rxn01544_c0: XMP:pyrophosphate phosphoribosyltransferase | PRPP + XAN => PPi + H+ + XMP | cytosol | 2.4.2.8 | - | -
rxn11765_c0: 6-thioinosine 5'-monophosphate:diphosphate phospho-D-ribosyltransferase | PRPP + Mercaptopurine <=> PPi + 6-Thioinosine 5'-monophosphate | cytosol | 2.4.2.8 | - | -
rxn11766_c0: 6-methylthiopurine 5'-monophosphate ribonucleotide:diphosphate phospho-D-ribosyltransferase | PRPP + 6-Methylmercaptopurine => PPi + 6-Methylthioinosine-5'-monophosphate | cytosol | 2.4.2.8 | - | -
rxn11773_c0: 6-thioguanosine monophosphate:diphosphate phospho-D-ribosyltransferase | PRPP + Thioguanine <=> PPi + 6-Thioguanosine monophosphate | cytosol | 2.4.2.8 | - | -